# Carbon metabolism - Roseinatronobacter bogoriensis subsp. barguzinensis
KEGG pathway rbg01200
Organism: Roseinatronobacter bogoriensis subsp. barguzinensis (Prokaryotes > Bacteria > Alphaproteobacteria > Roseinatronobacter)
Derived from the reference map by orthology, which does not show that the pathway is active here.
Class: Pathway map

[Ethylmalonyl pathway (module M00373, complete in this genome)]
1. Acetyl-CoA <=> Acetoacetyl-CoA. 2 Acetyl-CoA <=> CoA + Acetoacetyl-CoA (R00238, EC 2.3.1.9). Catalysed by acetyl-CoA C-acetyltransferase: BG454_08615, BG454_11175, BG454_14570, BG454_16030, BG454_16335, BG454_17670.
2. Acetoacetyl-CoA <=> (R)-3-Hydroxybutanoyl-CoA. (R)-3-Hydroxybutanoyl-CoA + NADP+ <=> Acetoacetyl-CoA + NADPH + H+ (R01977, EC 1.1.1.36). Catalysed by acetoacetyl-CoA reductase: BG454_17675.
3. (R)-3-Hydroxybutanoyl-CoA <=> Crotonoyl-CoA. (R)-3-Hydroxybutanoyl-CoA <=> Crotonoyl-CoA + H2O (R03027, EC 4.2.1.55). Catalysed by 3-hydroxybutyryl-CoA dehydratase: BG454_15810.
4. Crotonoyl-CoA => (2S)-Ethylmalonyl-CoA. (2S)-Ethylmalonyl-CoA + NADP+ <=> Crotonoyl-CoA + CO2 + NADPH + H+ (R09291, EC 1.3.1.85). Catalysed by crotonyl-CoA carboxylase/reductase: ccrA (BG454_11885).
5. (2S)-Ethylmalonyl-CoA <=> (2R)-Ethylmalonyl-CoA (R09979, EC 5.1.99.1). Catalysed by methylmalonyl-CoA/ethylmalonyl-CoA epimerase: mce (BG454_17375).
6. (2R)-Ethylmalonyl-CoA <=> (2S)-Methylsuccinyl-CoA (R09292, EC 5.4.99.63). Catalysed by ethylmalonyl-CoA mutase: BG454_09815.
7. (2S)-Methylsuccinyl-CoA => 2-Methylfumaryl-CoA. (2S)-Methylsuccinyl-CoA + Electron-transferring flavoprotein <=> 2-Methylfumaryl-CoA + Reduced electron-transferring flavoprotein (R09293, EC 1.3.8.12). Catalysed by (2S)-methylsuccinyl-CoA dehydrogenase: BG454_04115.
8. 2-Methylfumaryl-CoA <=> L-erythro-3-Methylmalyl-CoA. L-erythro-3-Methylmalyl-CoA <=> 2-Methylfumaryl-CoA + H2O (R05076, EC 4.2.1.148). Catalysed by 2-methylfumaryl-CoA hydratase: BG454_13670.
9. L-erythro-3-Methylmalyl-CoA <=> Propanoyl-CoA + Glyoxylate. Propanoyl-CoA + Glyoxylate <=> L-erythro-3-Methylmalyl-CoA (R00934, EC 4.1.3.24). Catalysed by malyl-CoA/(S)-citramalyl-CoA lyase: BG454_02060, BG454_05615.
10. Glyoxylate <=> L-Malyl-CoA. L-Malyl-CoA <=> Acetyl-CoA + Glyoxylate (R00473, EC 4.1.3.24). Catalysed by malyl-CoA/(S)-citramalyl-CoA lyase: BG454_02060, BG454_05615.
11. L-Malyl-CoA => (S)-Malate. L-Malyl-CoA + H2O <=> (S)-Malate + CoA (R10612, EC 3.1.2.30). Catalysed by (3S)-malyl-CoA thioesterase: BG454_13655.
12. From the product of step 9: Propanoyl-CoA => (S)-Methylmalonyl-CoA. ATP + Propanoyl-CoA + HCO3- <=> ADP + Orthophosphate + (S)-Methylmalonyl-CoA (R01859, EC 6.4.1.3). Catalysed by propionyl-CoA carboxylase alpha subunit: BG454_12575; propionyl-CoA carboxylase beta subunit: BG454_12590.
13. (S)-Methylmalonyl-CoA => (R)-Methylmalonyl-CoA. (R)-Methylmalonyl-CoA <=> (S)-Methylmalonyl-CoA (R02765, EC 5.1.99.1). Catalysed by methylmalonyl-CoA/ethylmalonyl-CoA epimerase: mce.
14. (R)-Methylmalonyl-CoA <=> Succinyl-CoA (R00833, EC 5.4.99.2). Catalysed by methylmalonyl-CoA mutase: BG454_12560.

[Glycolysis (Embden-Meyerhof pathway), glucose => pyruvate (module M00001, complete in this genome)]
1. alpha-D-Glucose => alpha-D-Glucose 6-phosphate. ATP + alpha-D-Glucose <=> ADP + alpha-D-Glucose 6-phosphate (R01786, EC 2.7.1.2). Catalysed by glucokinase: BG454_17215.
2. alpha-D-Glucose 6-phosphate <=> D-Fructose 6-phosphate (R13199, EC 5.3.1.9). Catalysed by glucose-6-phosphate isomerase: BG454_12280.
3. D-Fructose 6-phosphate => D-Fructose 1,6-bisphosphate. ATP + D-Fructose 6-phosphate <=> ADP + D-Fructose 1,6-bisphosphate (R00756, EC 2.7.1.11). Catalysed by 6-phosphofructokinase 2: BG454_08385.
4. D-Fructose 1,6-bisphosphate <=> Glycerone phosphate + D-Glyceraldehyde 3-phosphate (R01068, EC 4.1.2.13). Catalysed by fructose-bisphosphate aldolase, class I: BG454_10780.
5. Glycerone phosphate <=> D-Glyceraldehyde 3-phosphate. D-Glyceraldehyde 3-phosphate <=> Glycerone phosphate (R01015, EC 5.3.1.1). Catalysed by triosephosphate isomerase (TIM): BG454_15680.
6. D-Glyceraldehyde 3-phosphate <=> 3-Phospho-D-glyceroyl phosphate. D-Glyceraldehyde 3-phosphate + Orthophosphate + NAD+ <=> 3-Phospho-D-glyceroyl phosphate + NADH + H+ (R01061, EC 1.2.1.12). Catalysed by glyceraldehyde 3-phosphate dehydrogenase (phosphorylating): BG454_08220, gap (BG454_12110), gap (BG454_12120).
7. 3-Phospho-D-glyceroyl phosphate <=> 3-Phospho-D-glycerate. ATP + 3-Phospho-D-glycerate <=> ADP + 3-Phospho-D-glyceroyl phosphate (R01512, EC 2.7.2.3). Catalysed by phosphoglycerate kinase: pgk (BG454_11140).
8. 3-Phospho-D-glycerate <=> 2-Phospho-D-glycerate. 2-Phospho-D-glycerate <=> 3-Phospho-D-glycerate (R01518, EC 5.4.2.12). Catalysed by 2,3-bisphosphoglycerate-independent phosphoglycerate mutase: BG454_06040.
9. 2-Phospho-D-glycerate <=> Phosphoenolpyruvate. 2-Phospho-D-glycerate <=> Phosphoenolpyruvate + H2O (R00658, EC 4.2.1.11). Catalysed by enolase 1/2/3: BG454_03115.
10. Phosphoenolpyruvate => Pyruvate. ATP + Pyruvate <=> ADP + Phosphoenolpyruvate (R00200, EC 2.7.1.40). Catalysed by pyruvate kinase: pyk (BG454_02015).

[Citrate cycle (TCA cycle, Krebs cycle) (module M00009, complete in this genome)]
1. Acetyl-CoA + Oxaloacetate <=> Citrate. Citrate + CoA <=> Acetyl-CoA + H2O + Oxaloacetate (R00351, EC 2.3.3.1). Catalysed by citrate synthase: BG454_00705, gltA (BG454_15195).
2. Citrate => Isocitrate. Citrate <=> cis-Aconitate + H2O (R01325, EC 4.2.1.3). Catalysed by aconitate hydratase: acnA (BG454_10165). Then: Isocitrate <=> cis-Aconitate + H2O (R01900, EC 4.2.1.3). Catalysed by aconitate hydratase: acnA. Alternatively: Citrate <=> Isocitrate (R01324, EC 4.2.1.3). Catalysed by aconitate hydratase: acnA.
3. Isocitrate => 2-Oxoglutarate. Isocitrate + NADP+ <=> Oxalosuccinate + NADPH + H+ (R01899, EC 1.1.1.42). Catalysed by isocitrate dehydrogenase: BG454_02785. Then: Oxalosuccinate <=> 2-Oxoglutarate + CO2 (R00268, EC 1.1.1.42). Catalysed by isocitrate dehydrogenase: BG454_02785. Alternatively: Isocitrate + NADP+ <=> 2-Oxoglutarate + CO2 + NADPH + H+ (R00267, EC 1.1.1.42). Catalysed by isocitrate dehydrogenase: BG454_02785.
4. 2-Oxoglutarate + Enzyme N6-(lipoyl)lysine => [Dihydrolipoyllysine-residue succinyltransferase] S-succinyldihydrolipoyllysine. 2-Oxoglutarate + Thiamin diphosphate <=> 3-Carboxy-1-hydroxypropyl-ThPP + CO2 (R00621, EC 1.2.4.2). Catalysed by 2-oxoglutarate dehydrogenase E1 component: sucA (BG454_09575). Then: 3-Carboxy-1-hydroxypropyl-ThPP + Enzyme N6-(lipoyl)lysine <=> [Dihydrolipoyllysine-residue succinyltransferase] S-succinyldihydrolipoyllysine + Thiamin diphosphate (R03316, EC 1.2.4.2). Catalysed by 2-oxoglutarate dehydrogenase E1 component: sucA. Alternatively: 2-Oxoglutarate + Enzyme N6-(lipoyl)lysine <=> [Dihydrolipoyllysine-residue succinyltransferase] S-succinyldihydrolipoyllysine + CO2 (R01700, EC 1.2.4.2). Catalysed by 2-oxoglutarate dehydrogenase E1 component: sucA.
5. [Dihydrolipoyllysine-residue succinyltransferase] S-succinyldihydrolipoyllysine => Succinyl-CoA + Enzyme N6-(dihydrolipoyl)lysine. Succinyl-CoA + Enzyme N6-(dihydrolipoyl)lysine <=> CoA + [Dihydrolipoyllysine-residue succinyltransferase] S-succinyldihydrolipoyllysine (R02570, EC 2.3.1.61). Catalysed by 2-oxoglutarate dehydrogenase E2 component (dihydrolipoamide succinyltransferase): BG454_09580.
6. Enzyme N6-(dihydrolipoyl)lysine => Enzyme N6-(lipoyl)lysine. Enzyme N6-(dihydrolipoyl)lysine + NAD+ <=> Enzyme N6-(lipoyl)lysine + NADH + H+ (R07618, EC 1.8.1.4). Catalysed by dihydrolipoyl dehydrogenase: lpdA (BG454_02825), lpdA (BG454_09590).
7. Succinyl-CoA <=> Succinate. ATP + Succinate + CoA <=> ADP + Orthophosphate + Succinyl-CoA (R00405, EC 6.2.1.5). Catalysed by succinyl-CoA synthetase alpha subunit: BG454_09565, BG454_18450; succinyl-CoA synthetase beta subunit: BG454_09560, BG454_18445.
8. Succinate <=> Fumarate. Quinone + Succinate <=> Hydroquinone + Fumarate (R02164, EC 1.3.5.1). Catalysed by succinate dehydrogenase flavoprotein subunit: BG454_13685; succinate dehydrogenase iron-sulfur subunit: BG454_13695; succinate dehydrogenase cytochrome b subunit: sdhC (BG454_13675); succinate dehydrogenase membrane anchor subunit: sdhD (BG454_13680); succinate dehydrogenase flavoprotein subunit: BG454_16660; succinate dehydrogenase iron-sulfur subunit: BG454_16645; succinate dehydrogenase subunit C: BG454_16650; succinate dehydrogenase subunit D: sdhC (BG454_16655).
9. Fumarate <=> (S)-Malate. (S)-Malate <=> Fumarate + H2O (R01082, EC 4.2.1.2). Catalysed by fumarate hydratase, class II: fumC (BG454_13515).
10. (S)-Malate <=> Oxaloacetate. (S)-Malate + NAD+ <=> Oxaloacetate + NADH + H+ (R00342, EC 1.1.1.37). Catalysed by malate dehydrogenase: mdh (BG454_09555).

[Pentose phosphate pathway, non-oxidative phase, fructose-6P => ribose-5P (module M00007, complete in this genome)]
1. D-Fructose 6-phosphate + D-Glyceraldehyde 3-phosphate <=> D-Erythrose 4-phosphate + D-Xylulose 5-phosphate (R01067, EC 2.2.1.1). Catalysed by transketolase: tkt (BG454_09190).
2. D-Erythrose 4-phosphate + D-Fructose 6-phosphate <=> Sedoheptulose 7-phosphate + D-Glyceraldehyde 3-phosphate. Sedoheptulose 7-phosphate + D-Glyceraldehyde 3-phosphate <=> D-Erythrose 4-phosphate + D-Fructose 6-phosphate (R08575, EC 2.2.1.2). Catalysed by transaldolase: fsa (BG454_14260).
3. Sedoheptulose 7-phosphate + D-Glyceraldehyde 3-phosphate <=> D-Ribose 5-phosphate + D-Xylulose 5-phosphate (R01641, EC 2.2.1.1). Catalysed by transketolase: tkt.
4. D-Xylulose 5-phosphate <=> D-Ribulose 5-phosphate. D-Ribulose 5-phosphate <=> D-Xylulose 5-phosphate (R01529, EC 5.1.3.1). Catalysed by ribulose-phosphate 3-epimerase: rpe (BG454_11425).
5. D-Ribulose 5-phosphate <=> D-Ribose 5-phosphate. D-Ribose 5-phosphate <=> D-Ribulose 5-phosphate (R01056, EC 5.3.1.6). Catalysed by ribose 5-phosphate isomerase A: BG454_08675.

[Entner-Doudoroff pathway, glucose-6P => glyceraldehyde-3P + pyruvate (module M00008, complete in this genome)]
1. beta-D-Glucose 6-phosphate => D-Glucono-1,5-lactone 6-phosphate. beta-D-Glucose 6-phosphate + NADP+ <=> D-Glucono-1,5-lactone 6-phosphate + NADPH + H+ (R02736, EC 1.1.1.363, 1.1.1.49). Catalysed by glucose-6-phosphate 1-dehydrogenase: zwf (BG454_12290).
2. D-Glucono-1,5-lactone 6-phosphate => 6-Phospho-D-gluconate. D-Glucono-1,5-lactone 6-phosphate + H2O <=> 6-Phospho-D-gluconate (R02035, EC 3.1.1.31). Catalysed by 6-phosphogluconolactonase: pgl (BG454_12285).
3. 6-Phospho-D-gluconate => 2-Dehydro-3-deoxy-6-phospho-D-gluconate. 6-Phospho-D-gluconate <=> 2-Dehydro-3-deoxy-6-phospho-D-gluconate + H2O (R02036, EC 4.2.1.12). Catalysed by phosphogluconate dehydratase: BG454_09260.
4. 2-Dehydro-3-deoxy-6-phospho-D-gluconate <=> D-Glyceraldehyde 3-phosphate + Pyruvate (R05605, EC 4.1.2.14). Catalysed by 2-dehydro-3-deoxyphosphogluconate aldolase / (4S)-4-hydroxy-2-oxoglutarate aldolase: BG454_13405.

[Glycine cleavage system (module M00621, complete in this genome)]
1. Glycine + Lipoylprotein <=> [Protein]-S8-aminomethyldihydrolipoyllysine + CO2 (R03425, EC 1.4.4.2). Catalysed by glycine cleavage system P protein (glycine dehydrogenase): gcvP (BG454_09970).
2. [Protein]-S8-aminomethyldihydrolipoyllysine + Tetrahydrofolate <=> Dihydrolipoylprotein + 5,10-Methylenetetrahydrofolate + Ammonia (R04125, EC 2.1.2.10). Catalysed by glycine cleavage system T protein (aminomethyltransferase): BG454_03395, BG454_03405, gcvT (BG454_09960).
3. Dihydrolipoylprotein => Lipoylprotein. Dihydrolipoylprotein + NAD+ <=> Lipoylprotein + NADH + H+ (R03815, EC 1.8.1.4). Catalysed by dihydrolipoyl dehydrogenase: lpdA.
4. From the substrate of step 2: Glycine + Tetrahydrofolate => Ammonia + 5,10-Methylenetetrahydrofolate. Glycine + Tetrahydrofolate + NAD+ <=> 5,10-Methylenetetrahydrofolate + Ammonia + CO2 + NADH + H+ (R01221, EC 1.4.1.27). Catalysed by glycine cleavage system P protein (glycine dehydrogenase): gcvP; dihydrolipoyl dehydrogenase: lpdA; glycine cleavage system T protein (aminomethyltransferase): BG454_03395, BG454_03405, gcvT; glycine cleavage system H protein: gcvH (BG454_09965).

[Serine biosynthesis, glycerate-3P => serine (module M00020, complete in this genome)]
1. 3-Phospho-D-glycerate => 3-Phosphonooxypyruvate. 3-Phospho-D-glycerate + NAD+ <=> 3-Phosphonooxypyruvate + NADH + H+ (R01513, EC 1.1.1.95). Catalysed by D-3-phosphoglycerate dehydrogenase / 2-oxoglutarate reductase: BG454_13975.
2. 3-Phosphonooxypyruvate => O-Phospho-L-serine. O-Phospho-L-serine + 2-Oxoglutarate <=> 3-Phosphonooxypyruvate + L-Glutamate (R04173, EC 2.6.1.52). Catalysed by phosphoserine aminotransferase: BG454_13970.
3. O-Phospho-L-serine => L-Serine. O-Phospho-L-serine + H2O <=> L-Serine + Orthophosphate (R00582, EC 3.1.3.3). Catalysed by phosphoserine phosphatase: serB (BG454_13965).

[Cysteine biosynthesis, serine => cysteine (module M00021, complete in this genome)]
1. L-Serine => O-Acetyl-L-serine. L-Serine + Acetyl-CoA <=> O-Acetyl-L-serine + CoA (R00586, EC 2.3.1.30). Catalysed by serine O-acetyltransferase: cysE (BG454_12660).
2. O-Acetyl-L-serine + Hydrogen sulfide => L-Cysteine. O-Acetyl-L-serine + Hydrogen sulfide <=> L-Cysteine + Acetate (R00897, EC 2.5.1.47). Catalysed by cysteine synthase: BG454_10555.

[CAM (Crassulacean acid metabolism), light (module M00169, complete in this genome)]
1. (S)-Malate <=> Pyruvate + CO2. (S)-Malate + NADP+ <=> Pyruvate + CO2 + NADPH + H+ (R00216, EC 1.1.1.40). Catalysed by malate dehydrogenase (oxaloacetate-decarboxylating)(NADP+): BG454_01745, BG454_08325.
2. Pyruvate => Phosphoenolpyruvate. ATP + Pyruvate + Orthophosphate <=> AMP + Phosphoenolpyruvate + Diphosphate (R00206, EC 2.7.9.1). Catalysed by pyruvate, orthophosphate dikinase: BG454_08420.

[3-Hydroxypropionate bi-cycle (module M00376, partly present)]
1. Acetyl-CoA => Malonyl-CoA. ATP + Acetyl-CoA + HCO3- <=> ADP + Orthophosphate + Malonyl-CoA (R00742, EC 6.4.1.2). Catalysed by acetyl-CoA carboxylase, biotin carboxylase subunit: accC (BG454_09040); acetyl-CoA carboxylase carboxyl transferase subunit alpha: BG454_15600; acetyl-CoA carboxylase carboxyl transferase subunit beta: BG454_17445; acetyl-CoA carboxylase biotin carboxyl carrier protein: accB (BG454_09045).
2. Malonyl-CoA => 3-Oxopropanoate. Reaction R00740. No gene is listed for this step.
3. 3-Oxopropanoate => 3-Hydroxypropanoate. Reaction R09289. No gene is listed for this step.
4. 3-Hydroxypropanoate => 3-Hydroxypropionyl-CoA. Reaction R09286. No gene is listed for this step.
5. 3-Hydroxypropionyl-CoA => Propenoyl-CoA. 3-Hydroxypropionyl-CoA <=> Propenoyl-CoA + H2O (R03045, EC 4.2.1.17). Catalysed by 3-hydroxyacyl-CoA dehydrogenase / enoyl-CoA hydratase / 3-hydroxybutyryl-CoA epimerase: BG454_08610, BG454_14565.
6. Propenoyl-CoA => Propanoyl-CoA. Reaction R00919. No gene is listed for this step.
7. Propanoyl-CoA => (S)-Methylmalonyl-CoA. Reaction R01859 (BG454_12575, BG454_12590), as in step 12 of module M00373.
8. (S)-Methylmalonyl-CoA => (R)-Methylmalonyl-CoA. Reaction R02765 (mce), as in step 13 of module M00373.
9. (R)-Methylmalonyl-CoA => Succinyl-CoA. Reaction R00833 (BG454_12560), as in step 14 of module M00373.
10. Succinyl-CoA <=> Succinate. Reaction R00406. No gene is listed for this step.
11. Succinate <=> Fumarate. Reaction R02164 (BG454_13685, BG454_13695, sdhC, sdhD, BG454_16660, BG454_16645, BG454_16650), as in step 8 of module M00009.
12. Fumarate <=> (S)-Malate. Reaction R01082 (fumC), as in step 9 of module M00009.
13. (S)-Malate <=> L-Malyl-CoA. Reaction R00406. No gene is listed for this step.
14. L-Malyl-CoA <=> Acetyl-CoA + Glyoxylate. Reaction R00473 (BG454_02060, BG454_05615), as in step 10 of module M00373.
15. From the product of step 6: Propanoyl-CoA <=> L-erythro-3-Methylmalyl-CoA. Reaction R00934 (BG454_02060, BG454_05615), as in step 9 of module M00373.
16. L-erythro-3-Methylmalyl-CoA <=> 2-Methylfumaryl-CoA. Reaction R05076 (BG454_13670), as in step 8 of module M00373.
17. 2-Methylfumaryl-CoA <=> 3-Methylfumaryl-CoA (R09283, EC 5.4.1.3). Catalysed by 2-methylfumaryl-CoA isomerase: BG454_05635.
18. 3-Methylfumaryl-CoA => (3S)-Citramalyl-CoA. 3-Methylfumaryl-CoA + H2O <=> (3S)-Citramalyl-CoA (R09282, EC 4.2.1.153). Catalysed by 3-methylfumaryl-CoA hydratase: BG454_05630.
19. (3S)-Citramalyl-CoA <=> Acetyl-CoA + Pyruvate (R00237, EC 4.1.3.25). Catalysed by malyl-CoA/(S)-citramalyl-CoA lyase: BG454_02060, BG454_05615.

[Reductive pentose phosphate cycle (Calvin cycle) (module M00165, partly present)]
1. CO2 + D-Ribulose 1,5-bisphosphate => 3-Phospho-D-glycerate. Reaction R00024. No gene is listed for this step.
2. 3-Phospho-D-glycerate <=> 3-Phospho-D-glyceroyl phosphate. Reaction R01512 (pgk), as in step 7 of module M00001.
3. 3-Phospho-D-glyceroyl phosphate <=> D-Glyceraldehyde 3-phosphate. Reaction R01061 (BG454_08220, gap), as in step 6 of module M00001.
4. D-Glyceraldehyde 3-phosphate <=> Glycerone phosphate. Reaction R01015 (BG454_15680), as in step 5 of module M00001.
5. D-Glyceraldehyde 3-phosphate + Glycerone phosphate <=> D-Fructose 1,6-bisphosphate. Reaction R01068 (BG454_10780), as in step 4 of module M00001.
6. D-Fructose 1,6-bisphosphate => D-Fructose 6-phosphate. D-Fructose 1,6-bisphosphate + H2O <=> D-Fructose 6-phosphate + Orthophosphate (R00762, EC 3.1.3.11). Catalysed by fructose-1,6-bisphosphatase II / sedoheptulose-1,7-bisphosphatase: glpX (BG454_05125).
7. D-Fructose 6-phosphate + D-Glyceraldehyde 3-phosphate <=> D-Erythrose 4-phosphate + D-Xylulose 5-phosphate. Reaction R01067 (tkt), as in step 1 of module M00007.
8. D-Erythrose 4-phosphate + Glycerone phosphate => Sedoheptulose 1,7-bisphosphate. Sedoheptulose 1,7-bisphosphate <=> Glycerone phosphate + D-Erythrose 4-phosphate (R01829, EC 4.1.2.13). Catalysed by fructose-bisphosphate aldolase, class I: BG454_10780.
9. From the product of step 7: D-Erythrose 4-phosphate + D-Fructose 6-phosphate <=> Sedoheptulose 7-phosphate + D-Glyceraldehyde 3-phosphate. Reaction R08575 (fsa), as in step 2 of module M00007.
10. From the product of step 8: Sedoheptulose 1,7-bisphosphate => Sedoheptulose 7-phosphate. Sedoheptulose 1,7-bisphosphate + H2O <=> Sedoheptulose 7-phosphate + Orthophosphate (R01845, EC 3.1.3.11, 3.1.3.37). Catalysed by fructose-1,6-bisphosphatase II / sedoheptulose-1,7-bisphosphatase: glpX.
11. Sedoheptulose 7-phosphate + D-Glyceraldehyde 3-phosphate <=> D-Ribose 5-phosphate + D-Xylulose 5-phosphate. Reaction R01641 (tkt), as in step 3 of module M00007.
12. D-Ribose 5-phosphate <=> D-Ribulose 5-phosphate. Reaction R01056 (BG454_08675), as in step 5 of module M00007.
13. From the product of step 11: D-Xylulose 5-phosphate <=> D-Ribulose 5-phosphate. Reaction R01529 (rpe), as in step 4 of module M00007.
14. D-Ribulose 5-phosphate => D-Ribulose 1,5-bisphosphate. Reaction R01523. No gene is listed for this step.

[Reductive citrate cycle (Arnon-Buchanan cycle) (module M00173, partly present)]
1. Acetyl-CoA <=> Pyruvate. Reaction R01196 or R10866. No gene is listed for this step.
2. Pyruvate => Phosphoenolpyruvate. ATP + Pyruvate + H2O <=> AMP + Phosphoenolpyruvate + Orthophosphate (R00199, EC 2.7.9.2). Catalysed by pyruvate, water dikinase: BG454_07305. Alternatively: Reaction R00206 (BG454_08420), as in step 2 of module M00169.
3. Phosphoenolpyruvate => Oxaloacetate. Reaction R00345. No gene is listed for this step.
- Alternative to steps 2-3: Pyruvate => Oxaloacetate. ATP + Pyruvate + HCO3- <=> ADP + Orthophosphate + Oxaloacetate (R00344, EC 6.4.1.1). Catalysed by pyruvate carboxylase: BG454_13860.
4. Oxaloacetate <=> (S)-Malate. Reaction R00342 (mdh), as in step 10 of module M00009.
5. (S)-Malate <=> Fumarate. Reaction R01082 (fumC), as in step 9 of module M00009.
6. Fumarate <=> Succinate. Reaction R02164 (BG454_13685, BG454_13695, sdhC, sdhD, BG454_16660, BG454_16645, BG454_16650), as in step 8 of module M00009.
7. Succinate <=> Succinyl-CoA. Reaction R00405 (BG454_09565, BG454_18450, BG454_09560, BG454_18445), as in step 7 of module M00009.
8. Succinyl-CoA <=> 2-Oxoglutarate. Reaction R01197. No gene is listed for this step.
9. 2-Oxoglutarate <=> Isocitrate. Reaction R00267 (BG454_02785), as in step 3 of module M00009.
10. Isocitrate => cis-Aconitate. Reaction R01900 (acnA), as in step 2 of module M00009.
11. cis-Aconitate => Citrate. Reaction R01325 (acnA), as in step 2 of module M00009.
12. Citrate => (3S)-Citryl-CoA. Reaction R01322. No gene is listed for this step.
13. (3S)-Citryl-CoA => Oxaloacetate + Acetyl-CoA. Reaction R00354. No gene is listed for this step.

[Formaldehyde assimilation, serine pathway (module M00346, partly present)]
1. Glycine => L-Serine. 5,10-Methylenetetrahydrofolate + Glycine + H2O <=> Tetrahydrofolate + L-Serine (R00945, EC 2.1.2.1). Catalysed by glycine hydroxymethyltransferase: glyA (BG454_08555).
2. L-Serine => Hydroxypyruvate. L-Serine + Glyoxylate <=> Hydroxypyruvate + Glycine (R00588, EC 2.6.1.45). Catalysed by alanine-glyoxylate transaminase / serine-glyoxylate transaminase / serine-pyruvate transaminase: BG454_05610, BG454_15065.
3. Hydroxypyruvate => D-Glycerate. Reaction R01388. No gene is listed for this step.
4. D-Glycerate => 2-Phospho-D-glycerate. D-Glycerate + ATP <=> 2-Phospho-D-glycerate + ADP (R08572, EC 2.7.1.165). Catalysed by glycerate 2-kinase: BG454_10915.
5. 2-Phospho-D-glycerate <=> Phosphoenolpyruvate. Reaction R00658 (BG454_03115), as in step 9 of module M00001.
6. Phosphoenolpyruvate => Oxaloacetate. Reaction R00345. No gene is listed for this step.
7. Oxaloacetate <=> (S)-Malate. Reaction R00342 (mdh), as in step 10 of module M00009.
8. (S)-Malate => L-Malyl-CoA. ATP + (S)-Malate + CoA <=> ADP + Orthophosphate + L-Malyl-CoA (R01256, EC 6.2.1.9). Catalysed by malate-CoA ligase subunit alpha: BG454_05625; malate-CoA ligase subunit beta: BG454_05620.
9. L-Malyl-CoA <=> Glyoxylate. Reaction R00473 (BG454_02060, BG454_05615), as in step 10 of module M00373.
10. Glyoxylate => Glycine. Reaction R00588 (BG454_05610, BG454_15065), as in step 2 of module M00346.

[Further reactions]
- Crotonoyl-CoA <=> (S)-3-Hydroxybutanoyl-CoA. (S)-3-Hydroxybutanoyl-CoA <=> Crotonoyl-CoA + H2O (R03026, EC 4.2.1.150, 4.2.1.17). Catalysed by short-chain-enoyl-CoA hydratase: BG454_18665; 3-hydroxyacyl-CoA dehydrogenase / enoyl-CoA hydratase / 3-hydroxybutyryl-CoA epimerase: BG454_08610, BG454_14565.
- (S)-3-Hydroxybutanoyl-CoA <=> Acetoacetyl-CoA. (S)-3-Hydroxybutanoyl-CoA + NAD+ <=> Acetoacetyl-CoA + NADH + H+ (R01975, EC 1.1.1.35). Catalysed by 3-hydroxyacyl-CoA dehydrogenase / enoyl-CoA hydratase / 3-hydroxybutyryl-CoA epimerase: BG454_08610, BG454_14565; 3-hydroxyacyl-CoA dehydrogenase: BG454_02850.
- Glyoxylate + L-Glutamate => 2-Oxoglutarate + Glycine. Glycine + 2-Oxoglutarate <=> Glyoxylate + L-Glutamate (R00372, EC 2.6.1.44). Catalysed by alanine-glyoxylate transaminase / serine-glyoxylate transaminase / serine-pyruvate transaminase: BG454_05610, BG454_15065.
- Glyoxylate => Glycine. L-Alanine + Glyoxylate <=> Pyruvate + Glycine (R00369, EC 2.6.1.44). Catalysed by alanine-glyoxylate transaminase / serine-glyoxylate transaminase / serine-pyruvate transaminase: BG454_05610, BG454_15065.
- beta-D-Glucose 6-phosphate => D-Glucono-1,5-lactone 6-phosphate. beta-D-Glucose 6-phosphate + NAD+ <=> D-Glucono-1,5-lactone 6-phosphate + NADH + H+ (R10907, EC 1.1.1.363). Catalysed by glucose-6-phosphate 1-dehydrogenase: zwf.
- Acetate <=> Acetyl phosphate. ATP + Acetate <=> ADP + Acetyl phosphate (R00315, EC 2.7.2.1). Catalysed by acetate kinase: BG454_06885, BG454_11025.
- Acetate => Acetyl-CoA. ATP + Acetate + CoA <=> AMP + Diphosphate + Acetyl-CoA (R00235, EC 6.2.1.1). Catalysed by acetyl-CoA synthetase: acs (BG454_17100).
- Formate + Tetrahydrofolate => 10-Formyltetrahydrofolate. Tetrahydrofolate + Formate + ATP <=> ADP + Orthophosphate + 10-Formyltetrahydrofolate (R00943, EC 6.3.4.3). Catalysed by formate--tetrahydrofolate ligase: BG454_08010.
- 10-Formyltetrahydrofolate => 5,10-Methenyltetrahydrofolate. 5,10-Methenyltetrahydrofolate + H2O <=> 10-Formyltetrahydrofolate + H+ (R01655, EC 3.5.4.9). Catalysed by methylenetetrahydrofolate dehydrogenase (NADP+) / methenyltetrahydrofolate cyclohydrolase: BG454_08015.
- 5,10-Methenyltetrahydrofolate => 5,10-Methylenetetrahydrofolate. 5,10-Methylenetetrahydrofolate + NADP+ <=> 5,10-Methenyltetrahydrofolate + NADPH (R01220, EC 1.5.1.5). Catalysed by methylenetetrahydrofolate dehydrogenase (NADP+) / methenyltetrahydrofolate cyclohydrolase: BG454_08015.
- 5,10-Methylenetetrahydrofolate => 5-Methyltetrahydrofolate. 5-Methyltetrahydrofolate + NAD+ <=> 5,10-Methylenetetrahydrofolate + NADH + H+ (R07168, EC 1.5.1.54). Catalysed by methylenetetrahydrofolate reductase (NADH): BG454_07555, metF (BG454_08370), BG454_09230.
- 3-Oxopropanoate => Acetyl-CoA. 3-Oxopropanoate + CoA + NAD+ <=> Acetyl-CoA + CO2 + NADH + H+ (R00705, EC 1.2.1.18, 1.2.1.27). Catalysed by malonate-semialdehyde dehydrogenase (acetylating) / methylmalonate-semialdehyde dehydrogenase: mmsA (BG454_05385).
- 3-Oxopropanoate => Acetyl-CoA. 3-Oxopropanoate + CoA + NADP+ <=> Acetyl-CoA + CO2 + NADPH + H+ (R00706, EC 1.2.1.18). Catalysed by malonate-semialdehyde dehydrogenase (acetylating) / methylmalonate-semialdehyde dehydrogenase: mmsA.
- Trimethylamine => 2-(Methylthio)ethanesulfonate. Trimethylamine + Coenzyme M <=> 2-(Methylthio)ethanesulfonate + Dimethylamine (R09124, EC 2.1.1.250). Catalysed by trimethylamine---corrinoid protein Co-methyltransferase: BG454_16410, BG454_17155, BG454_17715.
- Oxaloacetate => Phosphoenolpyruvate. ATP + Oxaloacetate <=> ADP + Phosphoenolpyruvate + CO2 (R00341, EC 4.1.1.49). Catalysed by phosphoenolpyruvate carboxykinase (ATP): BG454_08475.
- D-Ribose 5-phosphate <=> 5-Phospho-alpha-D-ribose 1-diphosphate. ATP + D-Ribose 5-phosphate <=> AMP + 5-Phospho-alpha-D-ribose 1-diphosphate (R01049, EC 2.7.6.1). Catalysed by ribose-phosphate pyrophosphokinase: BG454_02185.
- 2-Oxoglutarate <=> L-Glutamate. L-Glutamate + NADP+ + H2O <=> 2-Oxoglutarate + Ammonia + NADPH + H+ (R00248, EC 1.4.1.3). Catalysed by glutamate dehydrogenase (NAD(P)+): BG454_09630.
- (Z)-But-2-ene-1,2,3-tricarboxylate <=> (2S,3R)-3-Hydroxybutane-1,2,3-tricarboxylate. (2S,3R)-3-Hydroxybutane-1,2,3-tricarboxylate <=> (Z)-But-2-ene-1,2,3-tricarboxylate + H2O (R04425, EC 4.2.1.99). Catalysed by aconitate hydratase A / 2-methylisocitrate dehydratase: acnA.
- (S)-Malate <=> Acetyl-CoA + Glyoxylate. (S)-Malate + CoA <=> Acetyl-CoA + H2O + Glyoxylate (R00472, EC 2.3.3.9). Catalysed by malate synthase: BG454_12030.
- Pyruvate => Acetyl-CoA. Pyruvate + CoA + NAD+ <=> Acetyl-CoA + CO2 + NADH + H+ (R00209, EC 1.2.1.104). Catalysed by pyruvate dehydrogenase E1 component subunit alpha: pdhA (BG454_12645); pyruvate dehydrogenase E1 component subunit beta: BG454_12650; dihydrolipoyl dehydrogenase: lpdA; pyruvate dehydrogenase E2 component (dihydrolipoyllysine-residue acetyltransferase): BG454_12655.
- (S)-3-Hydroxybutanoyl-CoA <=> Acetoacetyl-CoA. (S)-3-Hydroxybutanoyl-CoA + NADP+ <=> Acetoacetyl-CoA + NADPH + H+ (R01976, EC 1.1.1.157). Catalysed by 3-hydroxybutyryl-CoA dehydrogenase: BG454_14280.
- 2-Oxoglutarate => Succinyl-CoA. 2-Oxoglutarate + CoA + NAD+ <=> Succinyl-CoA + CO2 + NADH + H+ (R08549, EC 1.2.1.105). Catalysed by 2-oxoglutarate dehydrogenase E1 component: sucA; dihydrolipoyl dehydrogenase: lpdA; 2-oxoglutarate dehydrogenase E2 component (dihydrolipoamide succinyltransferase): BG454_09580.
- alpha-D-Glucose 6-phosphate <=> beta-D-Fructose 6-phosphate (R02740, EC 5.3.1.9). Catalysed by glucose-6-phosphate isomerase: BG454_12280.
- L-Serine => Ammonia + Pyruvate. L-Serine <=> Pyruvate + Ammonia (R00220, EC 4.3.1.17, 4.3.1.19). Catalysed by L-serine dehydratase: BG454_08685; threonine dehydratase: BG454_04915, BG454_06020.
- Formate => CO2. Formate + NAD+ <=> H+ + CO2 + NADH (R00519, EC 1.17.1.9). Catalysed by formate dehydrogenase major subunit: BG454_08735, BG454_17250; formate dehydrogenase iron-sulfur subunit: BG454_17245; formate dehydrogenase subunit gamma: BG454_17240; formate dehydrogenase beta subunit: BG454_08730.
- Formaldehyde => Formate. S-Formylglutathione + H2O <=> Formate + Glutathione (R00527, EC 3.1.2.12). Catalysed by S-formylglutathione hydrolase: fghA (BG454_06155).
- Formaldehyde => Formate. S-(Hydroxymethyl)glutathione + NAD+ <=> S-Formylglutathione + NADH + H+ (R06983, EC 1.1.1.284). Catalysed by S-(hydroxymethyl)glutathione dehydrogenase / alcohol dehydrogenase: BG454_14475.

[Modules complete in this genome]
- Serine biosynthesis, glycerate-3P => serine (M00020)
- Cysteine biosynthesis, serine => cysteine (M00021)
- Citrate cycle, first carbon oxidation, oxaloacetate => 2-oxoglutarate (M00010)
- Citrate cycle, second carbon oxidation, 2-oxoglutarate => oxaloacetate (M00011)
- Glycolysis, core module involving three-carbon compounds (M00002)
- PRPP biosynthesis, ribose-5P => PRPP (M00005)
- Glycolysis (Embden-Meyerhof pathway), glucose => pyruvate (M00001)
- Pentose phosphate pathway, non-oxidative phase, fructose-6P => ribose-5P (M00007)
- Entner-Doudoroff pathway, glucose-6P => glyceraldehyde-3P + pyruvate (M00008)
- Citrate cycle (TCA cycle, Krebs cycle) (M00009)
- Ethylmalonyl pathway (M00373)
- Propanoyl-CoA metabolism, propanoyl-CoA => succinyl-CoA (M00741)
- Glycine cleavage system (M00621)
- Pyruvate oxidation, pyruvate => acetyl-CoA (M00307)
- CAM (Crassulacean acid metabolism), light (M00169)
